A KEGG organism pathway
Organism: Erysipelothrix rhusiopathiae SY1027 (Prokaryotes > Bacteria > other Bacillota > Erysipelothrix)
Genes are placed on KEGG's reference pathway by orthology. The organism may not use every step.
Only part of this genome's gene assignments is listed here.

Reactions
- meso-2,6-Diaminoheptanedioate => UDP-N-acetylmuramoyl-L-alanyl-gamma-D-glutamyl-meso-2,6-diaminopimelate. ATP + UDP-N-acetylmuramoyl-L-alanyl-D-glutamate + meso-2,6-Diaminoheptanedioate <=> ADP + Orthophosphate + UDP-N-acetylmuramoyl-L-alanyl-gamma-D-glutamyl-meso-2,6-diaminopimelate (R02788, EC 6.3.2.13). Catalysed by UDP-N-acetylmuramoyl-L-alanyl-D-glutamate--2,6-diaminopimelate ligase: murE (K210_02865).

The pathway described above: Lysine biosynthesis - Erysipelothrix rhusiopathiae SY1027
KEGG pathway ers00300
Class: Metabolism > Amino acid metabolism
